filtered-Reactions.tbl (DriesClose/Validation-PaRMMoSaHN): pyrimidine deoxyribonucleotides de novo biosynthesis IV
Organism: an organism or community that the file does not name
21 reactions and 4 genes.

- ATP + 2'-Deoxy-5-hydroxymethylcytidine-5'-diphosphate <-> ADP + 2'-Deoxy-5-hydroxymethylcytidine-5'-triphosphate in the cytosol. ATP:2'-deoxy-5-hydroxymethylcytidine-5'-diphosphate phosphotransferase (EC 2.7.4.6), encoded by EGBHEG_24165.
- ATP + UDP <-> ADP + UTP in the cytosol. ATP:UDP phosphotransferase (EC 2.7.4.6), encoded by EGBHEG_24165.
- ATP + GDP <-> ADP + GTP in the cytosol. ATP:GDP phosphotransferase (EC 2.7.4.6), encoded by EGBHEG_24165.
- ATP + NDP <-> ADP + NTP in the cytosol. ATP:nucleoside-diphosphate phosphotransferase (EC 2.7.4.6), encoded by EGBHEG_24165.
- ATP + CDP <-> ADP + CTP in the cytosol. ATP:CDP phosphotransferase (EC 2.7.4.6), encoded by EGBHEG_24165.
- ATP + IDP <-> ADP + ITP in the cytosol. ATP:IDP phosphotransferase (EC 2.7.4.6), encoded by EGBHEG_24165.
- H+ + ATP + dUMP <-> ADP + dUDP in the cytosol. ATP:dUMP phosphotransferase (EC 2.7.4.12, 2.7.4.13, 2.7.4.9), encoded by EGBHEG_24465.
- ATP + dUDP <-> ADP + dUTP in the cytosol. ATP:dUDP phosphotransferase (EC 2.7.4.6), encoded by EGBHEG_24165.
- 5-10-Methylenetetrahydrofolate + dUMP -> Dihydrofolate + dTMP in the cytosol. 5,10-Methylenetetrahydrofolate:dUMP C-methyltransferase (EC 2.1.1.45), encoded by EGBHEG_06010.
- H+ + ATP + dTMP <-> ADP + dTDP in the cytosol. ATP:dTMP phosphotransferase (EC 2.7.4.12, 2.7.4.13, 2.7.4.9), encoded by EGBHEG_24465.
- ATP + dTDP <-> ADP + TTP in the cytosol. ATP:dTDP phosphotransferase (EC 2.7.4.6), encoded by EGBHEG_24165.
- 5-10-Methylenetetrahydrofolate + dUMP + FMNH2 <-> H+ + FMN + Tetrahydrofolate + dTMP in the cytosol. TMDSf (EC 2.1.1.45), encoded by EGBHEG_06010.
- ATP + dIDP <-> ADP + dITP in the cytosol. ATP:dIDP phosphotransferase (EC 2.7.4.6), encoded by EGBHEG_24165.
- ATP + dADP <-> ADP + dATP in the cytosol. ATP:dADP phosphotransferase (EC 2.7.4.6), encoded by EGBHEG_24165.
- ATP + dGDP <-> ADP + dGTP in the cytosol. ATP:dGDP phosphotransferase (EC 2.7.4.6), encoded by EGBHEG_24165.
- ATP + dCDP <-> ADP + dCTP in the cytosol. ATP:dCDP phosphotransferase (EC 2.7.4.6), encoded by EGBHEG_24165.
- ADP + trdrd -> H2O + dADP + trdox in the cytosol. 2'-Deoxyadenosine 5'-diphosphate:oxidized-thioredoxin 2'-oxidoreductase (EC 1.17.4.1), encoded by EGBHEG_24050.
- H2O + trdox + 2'-Deoxyribonucleoside diphosphate <-> trdrd + Ribonucleoside diphosphate in the cytosol. 2'-Deoxyribonucleoside diphosphate:oxidized-thioredoxin 2'-oxidoreductase (EC 1.17.4.1), encoded by EGBHEG_24050.
- GDP + trdrd -> H2O + dGDP + trdox in the cytosol. 2'-Deoxyguanosine 5'-diphosphate:oxidized-thioredoxin 2'-oxidoreductase (EC 1.17.4.1), encoded by EGBHEG_24050.
- UDP + trdrd -> H2O + dUDP + trdox in the cytosol. 2'-Deoxyuridine 5'-diphosphate:oxidized-thioredoxin 2'-oxidoreductase (EC 1.17.4.1), encoded by EGBHEG_24050.
- CDP + trdrd -> H2O + dCDP + trdox in the cytosol. 2'-Deoxycytidine diphosphate:oxidized-thioredoxin 2'-oxidoreductase (EC 1.17.4.1), encoded by EGBHEG_24050.